Metabolic pathways - Pipistrellus kuhlii (Kuhl's pipistrelle) (part 8 of 14)
KEGG pathway pkl01100
Organism: Pipistrellus kuhlii (Kuhl's pipistrelle) (Eukaryotes > Animals > Mammals > Chiroptera)
The steps and any description are KEGG's general ones. This genome's genes are matched to them by orthology.

Further reactions
* Glyoxylate <=> Glycolate. Glycolate + NADP+ <=> Glyoxylate + NADPH + H+ (R00465, EC 1.1.1.79). Catalysed by glyoxylate/hydroxypyruvate reductase: GRHPR.
* Glyoxylate <=> (4R)-4-Hydroxy-2-oxoglutarate. (4R)-4-Hydroxy-2-oxoglutarate <=> Pyruvate + Glyoxylate (R00471, EC 4.1.3.16). Catalysed by 4-hydroxy-2-oxoglutarate aldolase: HOGA1 (118719357).
* (4R)-4-Hydroxy-2-oxoglutarate <=> L-erythro-4-Hydroxyglutamate. L-erythro-4-Hydroxyglutamate + 2-Oxoglutarate <=> (4R)-4-Hydroxy-2-oxoglutarate + L-Glutamate (R05052, EC 2.6.1.1). Catalysed by aspartate aminotransferase, cytoplasmic: GOT1, GOT1L1; aspartate aminotransferase, mitochondrial: GOT2.
* L-erythro-4-Hydroxyglutamate <=> L-1-Pyrroline-3-hydroxy-5-carboxylate. L-1-Pyrroline-3-hydroxy-5-carboxylate + NAD+ + 2 H2O <=> L-erythro-4-Hydroxyglutamate + NADH + H+ (R04444, EC 1.2.1.88). Catalysed by 1-pyrroline-5-carboxylate dehydrogenase: ALDH4A1.
* L-erythro-4-Hydroxyglutamate <=> L-1-Pyrroline-3-hydroxy-5-carboxylate. L-1-Pyrroline-3-hydroxy-5-carboxylate + NADP+ + 2 H2O <=> L-erythro-4-Hydroxyglutamate + NADPH + H+ (R04445, EC 1.2.1.88). Catalysed by 1-pyrroline-5-carboxylate dehydrogenase: ALDH4A1.
* L-erythro-4-Hydroxyglutamate <=> L-4-Hydroxyglutamate semialdehyde. L-erythro-4-Hydroxyglutamate + NADH + H+ <=> L-4-Hydroxyglutamate semialdehyde + NAD+ + H2O (R05051, EC 1.2.1.88). Catalysed by 1-pyrroline-5-carboxylate dehydrogenase: ALDH4A1.
* L-Serine + Glyoxylate <=> Glycine + Hydroxypyruvate. L-Serine + Pyruvate <=> Hydroxypyruvate + L-Alanine (R00585, EC 2.6.1.51). Catalysed by alanine-glyoxylate transaminase / serine-glyoxylate transaminase / serine-pyruvate transaminase: AGXT.
* Pyridoxine <=> Pyridoxine phosphate. ATP + Pyridoxine <=> ADP + Pyridoxine phosphate (R01909, EC 2.7.1.35). Catalysed by pyridoxine kinase: PDXK (118723415).
* Pyridoxine <=> Pyridoxine phosphate. Pyridoxine + Orthophosphate <=> Pyridoxine phosphate + H2O (R01911, EC 3.1.3.74). Catalysed by pyridoxal phosphatase: PDXP (118728741), 118728786; pyridoxal phosphate phosphatase PHOSPHO2: PHOSPHO2 (118709997).
* Hydroxypyruvate <=> 2-Hydroxy-3-oxopropanoate (R01394, EC 5.3.1.22). Catalysed by hydroxypyruvate isomerase: HYI (118724086).
* Glycine <=> L-2-Amino-3-oxobutanoic acid. Acetyl-CoA + Glycine <=> CoA + L-2-Amino-3-oxobutanoic acid (R00371, EC 2.3.1.29). Catalysed by glycine C-acetyltransferase: GCAT (118730420).
* L-Threonine <=> L-2-Amino-3-oxobutanoic acid. L-Threonine + NAD+ <=> L-2-Amino-3-oxobutanoic acid + NADH + H+ (R01465, EC 1.1.1.103). Catalysed by threonine 3-dehydrogenase: 118711100.
* L-Aspartate <=> N-Acetyl-L-aspartate. Acetyl-CoA + L-Aspartate <=> CoA + N-Acetyl-L-aspartate (R00487, EC 2.3.1.17). Catalysed by aspartate N-acetyltransferase: ASPNAT (118707168).
* L-Aspartate <=> N-Acetyl-L-aspartate. N-Acetyl-L-aspartate + H2O <=> Acetate + L-Aspartate (R00488, EC 3.5.1.15). Catalysed by aspartoacylase: ASPA (118702550).
* D-Aspartate <=> Oxaloacetate. D-Aspartate + H2O + Oxygen <=> Oxaloacetate + Ammonia + Hydrogen peroxide (R00359, EC 1.4.3.1). Catalysed by D-aspartate oxidase: DDO (118705620).
* Acetate <=> Acetyl-CoA. Acetyl-CoA + H2O <=> CoA + Acetate (R00227, EC 3.1.2.1). Catalysed by acetyl-CoA hydrolase: ACOT12 (118702935).
* Acetate <=> Acetyl adenylate. ATP + Acetate <=> Diphosphate + Acetyl adenylate (R00316, EC 6.2.1.1). Catalysed by acetyl-CoA synthetase: ACSS2, ACSS1.
* Acetyl adenylate <=> Acetyl-CoA. Acetyl adenylate + CoA <=> AMP + Acetyl-CoA (R00236, EC 6.2.1.1). Catalysed by acetyl-CoA synthetase: ACSS2, ACSS1.
* Acetaldehyde <=> Acetate. Acetaldehyde + NAD+ + H2O <=> Acetate + NADH + H+ (R00710, EC 1.2.1.3). Catalysed by aldehyde dehydrogenase (NAD+): ALDH16A1, 118715078, ALDH1B1, ALDH2, ALDH3A2; aldehyde dehydrogenase family 9 member A1: ALDH9A1; aldehyde dehydrogenase family 7 member A1: ALDH7A1.
* Acetaldehyde <=> Acetate. Acetaldehyde + NADP+ + H2O <=> Acetate + NADPH + H+ (R00711, EC 1.2.1.5). Catalysed by aldehyde dehydrogenase (NAD(P)+): 118706852, 118706853, ALDH3A1.
* Pyruvate <=> (R)-Lactate. (R)-Lactate + 2 Ferricytochrome c <=> Pyruvate + 2 Ferrocytochrome c + 2 H+ (R00197, EC 1.1.2.4). Catalysed by D-lactate dehydrogenase (cytochrome): LDHD (118720500).
* Acetyl phosphate <=> Acetate. Acetyl phosphate + H2O <=> Acetate + Orthophosphate (R00317, EC 3.6.1.7). Catalysed by acylphosphatase: ACYP1 (118715225), ACYP2 (118717361).
* Pyruvate <=> Acetyl-CoA. Pyruvate + CoA + NAD+ <=> Acetyl-CoA + CO2 + NADH + H+ (R00209, EC 1.2.1.104). Catalysed by pyruvate dehydrogenase E1 component subunit alpha: PDHA2 (118708235), PDHA1 (118719823); pyruvate dehydrogenase E1 component subunit beta: PDHB (118715074); dihydrolipoyl dehydrogenase: DLD; pyruvate dehydrogenase E2 component (dihydrolipoyllysine-residue acetyltransferase): DLAT (118713043).
* Pyruvate <=> (S)-Lactate. (S)-Lactate + NAD+ <=> Pyruvate + NADH + H+ (R00703, EC 1.1.1.27). Catalysed by L-lactate dehydrogenase: 118705805, 118712723, 118712724, 118724041, 118725540, LDHB (118730011).
* Pyruvate <=> L-Cysteine. L-Cysteine + H2O <=> Hydrogen sulfide + Pyruvate + Ammonia (R00782, EC 4.4.1.1, 4.4.1.13). Catalysed by kynurenine---oxoglutarate transaminase / cysteine-S-conjugate beta-lyase / glutamine---phenylpyruvate transaminase: KYAT1, KYAT3; cystathionine gamma-lyase: CTH.
* L-Cystine <=> Thiocysteine. L-Cystine + H2O <=> Pyruvate + Ammonia + Thiocysteine (R02408, EC 4.4.1.1, 4.4.1.13). Catalysed by kynurenine---oxoglutarate transaminase / cysteine-S-conjugate beta-lyase / glutamine---phenylpyruvate transaminase: KYAT1, KYAT3; cystathionine gamma-lyase: CTH.
* L-Cysteate <=> 3-Sulfopyruvate. L-Cysteate + 2-Oxoglutarate <=> 3-Sulfopyruvate + L-Glutamate (R02433, EC 2.6.1.1). Catalysed by aspartate aminotransferase, cytoplasmic: GOT1, GOT1L1; aspartate aminotransferase, mitochondrial: GOT2.
* Pyruvate <=> Mercaptopyruvate. Mercaptopyruvate + Thioredoxin <=> Hydrogen sulfide + Pyruvate + Thioredoxin disulfide (R03105, EC 2.8.1.2). Catalysed by thiosulfate/3-mercaptopyruvate sulfurtransferase: MPST (118728847), TST (118728848).
* Mercaptopyruvate <=> L-Cysteine. L-Cysteine + 2-Oxoglutarate <=> Mercaptopyruvate + L-Glutamate (R00895, EC 2.6.1.3). Catalysed by cysteine transaminase: CISD1 (118719241).
* 3-Sulfinylpyruvate <=> 3-Sulfino-L-alanine. 3-Sulfino-L-alanine + 2-Oxoglutarate <=> 3-Sulfinylpyruvate + L-Glutamate (R02619, EC 2.6.1.1). Catalysed by aspartate aminotransferase, cytoplasmic: GOT1, GOT1L1; aspartate aminotransferase, mitochondrial: GOT2.
* 3-Sulfino-L-alanine <=> L-Cysteine. L-Cysteine + Oxygen <=> 3-Sulfino-L-alanine (R00893, EC 1.13.11.20). Catalysed by cysteine dioxygenase: CDO1 (118703886).
* L-Cysteine + [Enzyme]-cysteine <=> [Enzyme]-S-sulfanylcysteine. [Enzyme]-cysteine + L-Cysteine <=> [Enzyme]-S-sulfanylcysteine + L-Alanine (R07460, EC 2.8.1.7). Catalysed by cysteine desulfurase: NFS1 (118707559).
* 3-Sulfino-L-alanine <=> Hypotaurine. 3-Sulfino-L-alanine <=> Hypotaurine + CO2 (R02466, EC 4.1.1.15, 4.1.1.29). Catalysed by glutamate decarboxylase: GAD1, GAD2; sulfinoalanine decarboxylase / aspartate 1-decarboxylase: GADL1, CSAD.
* Taurine <=> L-Cysteate. L-Cysteate <=> Taurine + CO2 (R01682, EC 4.1.1.15, 4.1.1.29). Catalysed by glutamate decarboxylase: GAD1, GAD2; sulfinoalanine decarboxylase / aspartate 1-decarboxylase: GADL1, CSAD.
* Hypotaurine <=> Taurine. Hypotaurine + NADPH + H+ + Oxygen <=> Taurine + NADP+ + H2O (R12959, EC 1.8.1.-). Catalysed by dimethylaniline monooxygenase (N-oxide forming) / hypotaurine monooxygenase: 118721495, FMO2 (118721496), 118721714.
* Mercaptopyruvate <=> L-Cysteine. L-Cysteine + 2-Oxoglutarate <=> Mercaptopyruvate + Glutamate (R00896, EC 2.6.1.1). Catalysed by aspartate aminotransferase, cytoplasmic: GOT1, GOT1L1; aspartate aminotransferase, mitochondrial: GOT2.
* Phosphoenolpyruvate <=> Pyruvate. Nucleoside triphosphate + Pyruvate <=> NDP + Phosphoenolpyruvate (R02320, EC 2.7.1.40). Catalysed by pyruvate kinase: 118725984, PKM; pyruvate kinase isozymes R/L: PKLR.
* Oxaloacetate <=> L-Aspartate. L-Aspartate + H2O + Oxygen <=> Oxaloacetate + Ammonia + Hydrogen peroxide (R00357, EC 1.4.3.2). Catalysed by L-amino-acid oxidase: IL4I1, 118723116.
* 2-Oxoglutarate <=> Succinyl-CoA. 2-Oxoglutarate + CoA + NAD+ <=> Succinyl-CoA + CO2 + NADH + H+ (R08549, EC 1.2.1.105). Catalysed by 2-oxoglutarate dehydrogenase E1 component: OGDH, OGDHL; dihydrolipoyl dehydrogenase: DLD; 2-oxoglutarate dehydrogenase E2 component (dihydrolipoamide succinyltransferase): DLST.
* D-Glutamate <=> D-Glutamine. D-Glutamine + H2O <=> D-Glutamate + Ammonia (R01579, EC 3.5.1.2). Catalysed by glutaminase: GLS, GLS2.
* D-Glutamate <=> 5-Oxo-D-proline. D-Glutamate <=> 5-Oxo-D-proline + H2O (R01583, EC 4.2.1.48). Catalysed by D-glutamate cyclase: DGLUCY (118712976).
* trans,trans-Farnesyl diphosphate <=> Squalene. 2 trans,trans-Farnesyl diphosphate + NADPH + H+ <=> Squalene + 2 Diphosphate + NADP+ (R06223, EC 2.5.1.21). Catalysed by farnesyl-diphosphate farnesyltransferase: FDFT1.
* Lanosterol <=> 4,4-Dimethyl-5alpha-cholesta-8,14,24-trien-3beta-ol. Lanosterol + 6 Reduced ferredoxin + 6 H+ + 3 Oxygen <=> 4,4-Dimethyl-5alpha-cholesta-8,14,24-trien-3beta-ol + Formate + 6 Oxidized ferredoxin + 4 H2O (R12323, EC 1.14.15.36). Catalysed by sterol 14alpha-demethylase: 118714312.
* Zymosterol <=> 5alpha-Cholesta-7,24-dien-3beta-ol (R04804, EC 5.3.3.5). Catalysed by cholestenol Delta-isomerase: EBP.
* Desmosterol <=> Cholesterol. Cholesterol + NADP+ <=> Desmosterol + H+ + NADPH (R01457, EC 1.3.1.72). Catalysed by Delta24-sterol reductase: DHCR24.
* 7-Dehydrodesmosterol <=> 7-Dehydrocholesterol. 7-Dehydrodesmosterol + NADPH + H+ <=> 7-Dehydrocholesterol + NADP+ (R07507, EC 1.3.1.72). Catalysed by Delta24-sterol reductase: DHCR24.
* Lathosterol <=> 5alpha-Cholesta-7,24-dien-3beta-ol. Lathosterol + NADP+ <=> 5alpha-Cholesta-7,24-dien-3beta-ol + NADPH + H+ (R05703, EC 1.3.1.72). Catalysed by Delta24-sterol reductase: DHCR24.
* 2-Methylpropanoyl-CoA <=> 2-Methylprop-2-enoyl-CoA. 2-Methylpropanoyl-CoA + Acceptor <=> 2-Methylprop-2-enoyl-CoA + Reduced acceptor (R02661, EC 1.3.8.1, 1.3.8.5, 1.3.8.7, 1.3.99.-). Catalysed by butyryl-CoA dehydrogenase: ACADS; acyl-CoA dehydrogenase: ACADM; short-chain 2-methylacyl-CoA dehydrogenase: ACADSB; isobutyryl-CoA dehydrogenase: ACAD8 (118725723).
* 2-Methylprop-2-enoyl-CoA <=> (S)-3-Hydroxyisobutyryl-CoA. 2-Methylprop-2-enoyl-CoA + H2O <=> (S)-3-Hydroxyisobutyryl-CoA (R04224, EC 4.2.1.17). Catalysed by enoyl-CoA hydratase: ECHS1; enoyl-CoA hydratase / 3-hydroxyacyl-CoA dehydrogenase / 3,2-trans-enoyl-CoA isomerase: EHHADH; enoyl-CoA hydratase / long-chain 3-hydroxyacyl-CoA dehydrogenase: HADHA.
* (S)-3-Hydroxyisobutyryl-CoA <=> (S)-3-Hydroxyisobutyrate. (S)-3-Hydroxyisobutyryl-CoA + H2O <=> CoA + (S)-3-Hydroxyisobutyrate (R05064, EC 3.1.2.4). Catalysed by 3-hydroxyisobutyryl-CoA hydrolase: HIBCH.
* (S)-3-Hydroxyisobutyrate <=> (S)-Methylmalonate semialdehyde. (S)-3-Hydroxyisobutyrate + NAD+ <=> (S)-Methylmalonate semialdehyde + NADH + H+ (R05066, EC 1.1.1.31). Catalysed by 3-hydroxyisobutyrate dehydrogenase: HIBADH (118727790).
* (S)-Methylmalonate semialdehyde <=> Propanoyl-CoA. (S)-Methylmalonate semialdehyde + CoA + NAD+ <=> Propanoyl-CoA + CO2 + NADH + H+ (R00935, EC 1.2.1.27). Catalysed by malonate-semialdehyde dehydrogenase (acetylating) / methylmalonate-semialdehyde dehydrogenase: ALDH6A1.
* (S)-Methylmalonate semialdehyde <=> Methylmalonate. (S)-Methylmalonate semialdehyde + NAD+ + H2O <=> Methylmalonate + NADH + H+ (R03869, EC 1.2.1.3). Catalysed by aldehyde dehydrogenase (NAD+): ALDH16A1, 118715078, ALDH1B1, ALDH2, ALDH3A2; aldehyde dehydrogenase family 9 member A1: ALDH9A1; aldehyde dehydrogenase family 7 member A1: ALDH7A1.
* (S)-Methylmalonate semialdehyde <=> Methylmalonate. Methylmalonate + Hydrogen peroxide <=> (S)-Methylmalonate semialdehyde + Oxygen + H2O (R03871, EC 1.2.3.1). Catalysed by aldehyde oxidase: 118709128, 118709266.
* (S)-Methylmalonate semialdehyde <=> L-3-Aminoisobutanoate. L-3-Aminoisobutanoate + 2-Oxoglutarate <=> (S)-Methylmalonate semialdehyde + L-Glutamate (R04188, EC 2.6.1.22). Catalysed by 4-aminobutyrate aminotransferase / (S)-3-amino-2-methylpropionate transaminase: ABAT.
* 2-Methylpropanoyl-CoA <=> [Dihydrolipoyllysine-residue (2-methylpropanoyl)transferase] S-(2-methylpropanoyl)dihydrolipoyllysine. 2-Methylpropanoyl-CoA + Enzyme N6-(dihydrolipoyl)lysine <=> CoA + [Dihydrolipoyllysine-residue (2-methylpropanoyl)transferase] S-(2-methylpropanoyl)dihydrolipoyllysine (R02662, EC 2.3.1.168). Catalysed by 2-oxoisovalerate dehydrogenase E2 component (dihydrolipoyl transacylase): DBT.
* (9Z,12Z,15Z)-Octadecatrienoic acid <=> Phosphatidylcholine. Phosphatidylcholine + H2O <=> 1-Acyl-sn-glycero-3-phosphocholine + (9Z,12Z,15Z)-Octadecatrienoic acid (R07859, EC 3.1.1.4). Catalysed by secretory phospholipase A2: PLA2G12A (118702779), 118703690, PLA2G12B (118718881), PLA2G2E (118723269), PLA2G2A (118723270), PLA2G5 (118723682), PLA2G2F (118723950), PLA2G2D (118723952), PLA2G2C (118724255), PLA2G3 (118725261), PLA2G1B (118725630); phospholipase B1, membrane-associated: PLB1 (118717164); cytosolic phospholipase A2: PLA2G4A (118721326), PLA2G4F (118723092), PLA2G4D (118723138), PLA2G4E (118723168), PLA2G4B (118723173); calcium-independent phospholipase A2: PLA2G6 (118729863); HRAS-like suppressor 3: 118704694, 118707301, 118707302.
* Phosphatidylcholine <=> Phosphatidate. Phosphatidylcholine + H2O <=> Phosphatidate + Choline (R01310, EC 3.1.4.4). Catalysed by phospholipase D1/2: PLD1 (118722696), PLD2 (118727000); phospholipase D3/4: PLD3 (118702382), PLD4 (118714853).
* Phosphatidylcholine <=> Phosphatidylserine. Phosphatidylcholine + L-Serine <=> Phosphatidylserine + Choline (R07377). Catalysed by phosphatidylserine synthase 1: PTDSS1 (118718129).
* (9Z,12Z,15Z)-Octadecatrienoic acid <=> Phosphatidylcholine. Phosphatidylcholine + H2O <=> 2-Acyl-sn-glycero-3-phosphocholine + (9Z,12Z,15Z)-Octadecatrienoic acid (R07860, EC 3.1.1.32). Catalysed by HRAS-like suppressor 3: 118704694, 118707301, 118707302.
* Phenylpyruvate <=> 2-Hydroxyphenylacetate. Phenylpyruvate + Oxygen <=> 2-Hydroxyphenylacetate + CO2 (R01372, EC 1.13.11.27). Catalysed by 4-hydroxyphenylpyruvate dioxygenase: HPD.
* Phenylpyruvate <=> 2-Hydroxy-3-phenylpropenoate (R01378, EC 5.3.2.1). Catalysed by phenylpyruvate tautomerase: MIF (118710474).
* L-Phenylalanine <=> Phenylpyruvate. L-Phenylalanine + H2O + Oxygen <=> Phenylpyruvate + Ammonia + Hydrogen peroxide (R00689, EC 1.4.3.2). Catalysed by L-amino-acid oxidase: IL4I1, 118723116.
* Phenylacetic acid <=> Phenylacetaldehyde. Phenylacetaldehyde + NAD+ + H2O <=> Phenylacetic acid + NADH + H+ (R02536, EC 1.2.1.5). Catalysed by aldehyde dehydrogenase (NAD(P)+): 118706852, 118706853, ALDH3A1.
* Phenylacetic acid <=> Phenylacetaldehyde. Phenylacetaldehyde + NADP+ + H2O <=> Phenylacetic acid + NADPH + H+ (R02537, EC 1.2.1.5). Catalysed by aldehyde dehydrogenase (NAD(P)+): 118706852, 118706853, ALDH3A1.
* 3-Fumarylpyruvate <=> Fumarate + Pyruvate. 3-Fumarylpyruvate + H2O <=> Fumarate + Pyruvate (R01085, EC 3.7.1.5). Catalysed by acylpyruvate hydrolase: FAHD1 (118703879).
* Gentisate aldehyde <=> 2,5-Dihydroxybenzoate. 2,5-Dihydroxybenzoate + Hydrogen peroxide <=> Gentisate aldehyde + Oxygen + H2O (R02657, EC 1.2.3.1). Catalysed by aldehyde oxidase: 118709128, 118709266.
* L-Phenylalanine <=> Phenethylamine. L-Phenylalanine <=> Phenethylamine + CO2 (R00699, EC 4.1.1.28). Catalysed by aromatic-L-amino-acid/L-tryptophan decarboxylase: DDC.
* L-Phenylalanine <=> L-Tyrosine. Tetrahydrobiopterin + L-Phenylalanine + Oxygen <=> Dihydrobiopterin + L-Tyrosine + H2O (R01795, EC 1.14.16.1). Catalysed by phenylalanine-4-hydroxylase: PAH (118729274).
* L-Tyrosine + 3,4-Dihydroxy-L-phenylalanine <=> Dopaquinone. 3,4-Dihydroxy-L-phenylalanine + L-Tyrosine + Oxygen <=> Dopaquinone + 3,4-Dihydroxy-L-phenylalanine + H2O (R02078, EC 1.14.18.1). Catalysed by tyrosinase: TYR.
* 3-(4-Hydroxyphenyl)pyruvate <=> 2-Hydroxy-3-(4-hydroxyphenyl)propenoate (R03342, EC 5.3.2.1). Catalysed by phenylpyruvate tautomerase: MIF.
* 4-Hydroxyphenylacetaldehyde <=> 4-Hydroxyphenylacetate. 4-Hydroxyphenylacetaldehyde + NAD+ + H2O <=> 4-Hydroxyphenylacetate + NADH + H+ (R02695, EC 1.2.1.5). Catalysed by aldehyde dehydrogenase (NAD(P)+): 118706852, 118706853, ALDH3A1.
* 4-Hydroxyphenylacetaldehyde <=> 4-Hydroxyphenylacetate. 4-Hydroxyphenylacetaldehyde + NADP+ + H2O <=> 4-Hydroxyphenylacetate + NADPH + H+ (R02697, EC 1.2.1.5). Catalysed by aldehyde dehydrogenase (NAD(P)+): 118706852, 118706853, ALDH3A1.
* Mandelonitrile <=> Prunasin. Prunasin + H2O <=> Mandelonitrile + D-Glucose (R02558, EC 3.2.1.21). Catalysed by beta-glucosidase: 118708294.
* Prunasin <=> Amygdalin. Prunasin + D-Glucose <=> Amygdalin + H2O (R02985, EC 3.2.1.21). Catalysed by beta-glucosidase: 118708294.
* Quercetin <=> Isoquercitrin. Isoquercitrin + H2O <=> Quercetin + beta-D-Glucose (R13065, EC 3.2.1.21). Catalysed by beta-glucosidase: 118708294.
* 4-Coumaryl alcohol <=> p-Hydroxyphenyl lignin (R04007, EC 1.11.1.7). Catalysed by peroxiredoxin 6: PRDX6 (118721212).
* Coniferyl alcohol <=> Guaiacyl lignin (R02596, EC 1.11.1.7). Catalysed by peroxiredoxin 6: PRDX6.
* Sinapyl alcohol <=> Syringyl lignin (R03919, EC 1.11.1.7). Catalysed by peroxiredoxin 6: PRDX6.
* cis-Aconitate <=> Itaconate. cis-Aconitate <=> Itaconate + CO2 (R02243, EC 4.1.1.6). Catalysed by aconitate decarboxylase: ACOD1 (118728829).
* Citrate <=> beta-Citryl-L-glutamate. ATP + Citrate + L-Glutamate <=> ADP + Orthophosphate + beta-Citryl-L-glutamate (R10677, EC 6.3.1.17). Catalysed by beta-citrylglutamate/N-acetylaspartylglutamate synthase: RIMKLB (118728963).
* 3-Phospho-D-glyceroyl phosphate <=> 2,3-Bisphospho-D-glycerate (R01662, EC 5.4.2.4). Catalysed by bisphosphoglycerate/phosphoglycerate mutase: BPGM.
* 2,3-Bisphospho-D-glycerate <=> 3-Phospho-D-glycerate. 2,3-Bisphospho-D-glycerate + Protein histidine <=> 3-Phospho-D-glycerate + Protein N(tau)-phospho-L-histidine (R01516, EC 5.4.2.11). Catalysed by bisphosphoglycerate/phosphoglycerate mutase: BPGM.
* 2,3-Bisphospho-D-glycerate <=> 2-Phospho-D-glycerate. 2,3-Bisphospho-D-glycerate + H2O <=> 2-Phospho-D-glycerate + Orthophosphate (R09532, EC 3.1.3.80). Catalysed by multiple inositol-polyphosphate phosphatase / 2,3-bisphosphoglycerate 3-phosphatase: MINPP1 (118719255).
* D-Ribulose 5-phosphate <=> D-Ribulose. ATP + D-Ribulose <=> ADP + D-Ribulose 5-phosphate (R01526, EC 2.7.1.47). Catalysed by D-ribulokinase: FGGY (118723973).
* GTP <=> GMP. GTP + H2O <=> GMP + Diphosphate (R00426, EC 3.6.1.9). Catalysed by ectonucleotide pyrophosphatase/phosphodiesterase family member 1/3: ENPP1, ENPP3.
* GMP <=> GDP. GDP + H2O <=> GMP + Orthophosphate (R00328, EC 3.6.1.5, 3.6.1.6). Catalysed by apyrase: ENTPD8, ENTPD3, ENTPD1; ectonucleoside triphosphate diphosphohydrolase 5/6: ENTPD6 (118707957), ENTPD5 (118715423); soluble calcium-activated nucleotidase 1: CANT1 (118704521); ectonucleoside triphosphate diphosphohydrolase 4: ENTPD4 (118725820).
* GDP <=> GTP. GTP + H2O <=> GDP + Orthophosphate (R00335, EC 3.6.1.5). Catalysed by apyrase: ENTPD8, ENTPD3, ENTPD1.
* Guanosine 3'-diphosphate 5'-triphosphate <=> Guanosine 3',5'-bis(diphosphate). Guanosine 3'-diphosphate 5'-triphosphate + H2O <=> Guanosine 3',5'-bis(diphosphate) + Orthophosphate (R03409, EC 3.6.1.11). Catalysed by exopolyphosphatase: PRUNE1 (118727417).
* Guanosine 3',5'-bis(diphosphate) <=> GDP. Guanosine 3',5'-bis(diphosphate) + H2O <=> GDP + Diphosphate (R00336, EC 3.1.7.2). Catalysed by guanosine-3',5'-bis(diphosphate) 3'-pyrophosphohydrolase: HDDC3 (118706320).
* GDP <=> GTP. GTP + Pyruvate <=> GDP + Phosphoenolpyruvate (R00430, EC 2.7.1.40). Catalysed by pyruvate kinase: 118725984, PKM; pyruvate kinase isozymes R/L: PKLR.
* GTP <=> 3',5'-Cyclic GMP. GTP <=> 3',5'-Cyclic GMP + Diphosphate (R00434, EC 4.6.1.1, 4.6.1.2). Catalysed by adenylate cyclase 1: ADCY1 (118720332); adenylate cyclase 2: ADCY2 (118703044); adenylate cyclase 3: ADCY3 (118717241); adenylate cyclase 4: ADCY4 (118725960); adenylate cyclase 5: ADCY5 (118722731); adenylate cyclase 6: ADCY6 (118730217); adenylate cyclase 7: ADCY7 (118720641); adenylate cyclase 8: ADCY8 (118718663); adenylate cyclase 9: ADCY9 (118703343); adenylate cyclase 10: 118706018, ADCY10 (118721722); guanylate cyclase soluble subunit alpha: GUCY1A1 (118711195), GUCY1A2 (118712763); guanylate cyclase soluble subunit beta: GUCY1B1 (118711192), 118729618; heat-stable enterotoxin receptor: GUCY2C (118728666); guanylate cyclase 2D/E: 118713730, GUCY2D (118727033); guanylate cyclase 2F: GUCY2F (118728172); atrial natriuretic peptide receptor 1: NPR1 (118721104); atrial natriuretic peptide receptor 2: NPR2 (118716320); guanylate cyclase 2G: 118719484.
* 3',5'-Cyclic GMP <=> GMP. 3',5'-Cyclic GMP + H2O <=> GMP (R01234, EC 3.1.4.17, 3.1.4.35). Catalysed by rod cGMP-specific 3',5'-cyclic phosphodiesterase subunit alpha: PDE6A (118710765); cGMP-inhibited 3',5'-cyclic phosphodiesterase B: PDE3B (118712445); dual 3',5'-cyclic-AMP and -GMP phosphodiesterase 11: PDE11A (118709661); calcium/calmodulin-dependent 3',5'-cyclic nucleotide phosphodiesterase: PDE1A (118709682), PDE1C (118727824), PDE1B (118729383); rod cGMP-specific 3',5'-cyclic phosphodiesterase subunit beta: PDE6B (118707127); cone cGMP-specific 3',5'-cyclic phosphodiesterase subunit alpha': PDE6C (118719300); retinal rod rhodopsin-sensitive cGMP 3',5'-cyclic phosphodiesterase subunit delta: PDE6D (118708982); retinal rod rhodopsin-sensitive cGMP 3',5'-cyclic phosphodiesterase subunit gamma: PDE6G (118704573); retinal cone rhodopsin-sensitive cGMP 3',5'-cyclic phosphodiesterase subunit gamma: PDE6H (118729231); high affinity cGMP-specific 3',5'-cyclic phosphodiesterase 9: PDE9A (118723524); cGMP-specific 3',5'-cyclic phosphodiesterase: PDE5A (118726026); cGMP-dependent 3',5'-cyclic phosphodiesterase: PDE2A (118712766); cAMP and cAMP-inhibited cGMP 3',5'-cyclic phosphodiesterase 10: PDE10A (118708855); cGMP-inhibited 3',5'-cyclic phosphodiesterase A: PDE3A (118728727).
* Guanine <=> GMP. GMP + Diphosphate <=> Guanine + 5-Phospho-alpha-D-ribose 1-diphosphate (R01229, EC 2.4.2.8). Catalysed by hypoxanthine phosphoribosyltransferase: 118712752, HPRT1 (118722050).
* Xanthine <=> Xanthosine 5'-phosphate. Xanthosine 5'-phosphate + Diphosphate <=> Xanthine + 5-Phospho-alpha-D-ribose 1-diphosphate (R02142, EC 2.4.2.8). Catalysed by hypoxanthine phosphoribosyltransferase: 118712752, HPRT1.
* Xanthosine 5'-phosphate <=> Xanthosine. Xanthosine 5'-phosphate + H2O <=> Xanthosine + Orthophosphate (R02719, EC 3.1.3.5). Catalysed by 5'-nucleotidase: NT5C, 118717066, NT5C2, NT5C1A; 5'-nucleotidase: NT5E.
* Xanthosine <=> Xanthine. Xanthosine + Orthophosphate <=> Xanthine + alpha-D-Ribose 1-phosphate (R02297, EC 2.4.2.1). Catalysed by purine-nucleoside phosphorylase: PNP.
* 1,7-Dimethylxanthine <=> 5-Acetylamino-6-formylamino-3-methyluracil (R07940, EC 2.3.1.5). Catalysed by arylamine N-acetyltransferase: 118729707, 118730409, 118730410.
* dGTP <=> dGMP. dGTP + H2O <=> dGMP + Diphosphate (R01855, EC 3.6.1.-). Catalysed by XTP/dITP diphosphohydrolase: ITPA (118707549).
* Deoxyguanosine <=> dGMP. ATP + Deoxyguanosine <=> ADP + dGMP (R01967, EC 2.7.1.113). Catalysed by deoxycitidine/deoxyadenosine/deoxyguanosine kinase: DCK (118705514); deoxyguanosine kinase: DGUOK (118717548).
* Deoxyguanosine <=> dGMP. dGMP + H2O <=> Deoxyguanosine + Orthophosphate (R01968, EC 3.1.3.5, 3.1.3.89). Catalysed by 5'-nucleotidase: NT5C, 118717066, NT5C2, NT5C1A; 5'-deoxynucleotidase: HDDC2 (118705881), 118730742; 5'-nucleotidase: NT5E.
* Deoxyguanosine <=> Guanine. Deoxyguanosine + Orthophosphate <=> Guanine + 2-Deoxy-D-ribose 1-phosphate (R01969, EC 2.4.2.1). Catalysed by purine-nucleoside phosphorylase: PNP.
* Dihydrofolate <=> Folate. Dihydrofolate + NAD+ <=> Folate + NADH + H+ (R02235, EC 1.5.1.3). Catalysed by dihydrofolate reductase: DHFR.
* Folate <=> Tetrahydrofolate. Tetrahydrofolate + 2 NAD+ <=> Folate + 2 NADH + 2 H+ (R00937, EC 1.5.1.3). Catalysed by dihydrofolate reductase: DHFR.
* Tetrahydrofolate <=> 10-Formyltetrahydrofolate. 10-Formyltetrahydrofolate + NADP+ + H2O <=> Tetrahydrofolate + CO2 + NADPH + H+ (R00941, EC 1.5.1.6). Catalysed by formyltetrahydrofolate dehydrogenase: ALDH1L1 (118708220), ALDH1L2 (118730514).
* 5,10-Methylenetetrahydrofolate <=> 5-Methyltetrahydrofolate. 5-Methyltetrahydrofolate + NADP+ <=> 5,10-Methylenetetrahydrofolate + NADPH + H+ (R01224, EC 1.5.1.53). Catalysed by methylenetetrahydrofolate reductase (NADPH): MTHFR (118732048).
* Tetrahydrofolate <=> Folinic acid. Folinic acid + L-Glutamate <=> Tetrahydrofolate + N-Formyl-L-glutamate (R03189, EC 2.1.2.5). Catalysed by glutamate formiminotransferase / formiminotetrahydrofolate cyclodeaminase: FTCD.
* Folinic acid <=> 5,10-Methenyltetrahydrofolate. ATP + Folinic acid + H+ <=> ADP + Orthophosphate + 5,10-Methenyltetrahydrofolate (R02301, EC 6.3.3.2). Catalysed by 5-formyltetrahydrofolate cyclo-ligase: MTHFS (118718006).
* 5,10-Methenyltetrahydrofolate <=> 5-Formiminotetrahydrofolate. 5-Formiminotetrahydrofolate + H+ <=> 5,10-Methenyltetrahydrofolate + Ammonia (R02302, EC 4.3.1.4). Catalysed by glutamate formiminotransferase / formiminotetrahydrofolate cyclodeaminase: FTCD.
* Tetrahydrofolate <=> 10-Formyltetrahydrofolate. L-Methionyl-tRNA + 10-Formyltetrahydrofolate <=> Tetrahydrofolate + N-Formylmethionyl-tRNA (R03940, EC 2.1.2.9). Catalysed by methionyl-tRNA formyltransferase: MTFMT (118719487).
* Tetrahydrofolate <=> 5,10-Methenyltetrahydrofolate. 5'-Phosphoribosylglycinamide + 5,10-Methenyltetrahydrofolate + H2O <=> 5'-Phosphoribosyl-N-formylglycinamide + Tetrahydrofolate (R04326, EC 2.1.2.2). Catalysed by phosphoribosylamine--glycine ligase / phosphoribosylglycinamide formyltransferase / phosphoribosylformylglycinamidine cyclo-ligase: GART.
* Folate <=> Tetrahydrofolate. Tetrahydrofolate + 2 NADP+ <=> Folate + 2 NADPH + 2 H+ (R00940, EC 1.5.1.3). Catalysed by dihydrofolate reductase: DHFR.
* Dihydrofolate <=> Folate. Dihydrofolate + NADP+ <=> Folate + NADPH + H+ (R02236, EC 1.5.1.3). Catalysed by dihydrofolate reductase: DHFR.
* L-Methionine <=> 4-Methylthio-2-oxobutanoic acid. L-Methionine + H2O + Oxygen <=> 4-Methylthio-2-oxobutanoic acid + Ammonia + Hydrogen peroxide (R00648, EC 1.4.3.2). Catalysed by L-amino-acid oxidase: IL4I1, 118723116.
* Methanethiol <=> Hydrogen sulfide. Methanethiol + Oxygen + H2O <=> Hydrogen sulfide + Formaldehyde + Hydrogen peroxide (R01851, EC 1.8.3.4). Catalysed by methanethiol oxidase: SELENBP1 (118727279).
* Thiosulfate <=> Sulfite. Thiosulfate + Cyanide ion <=> Sulfite + Thiocyanate (R01931, EC 2.8.1.1). Catalysed by thiosulfate/3-mercaptopyruvate sulfurtransferase: MPST, TST.
* ADP <=> AMP. ADP + H2O <=> AMP + Orthophosphate (R00122, EC 3.6.1.5). Catalysed by apyrase: ENTPD8, ENTPD3, ENTPD1.
* AMP <=> Adenosine. ATP + Adenosine <=> ADP + AMP (R00185, EC 2.7.1.20). Catalysed by adenosine kinase: ADK (118719118).
* Adenosine <=> Adenine. Adenosine + Orthophosphate <=> Adenine + alpha-D-Ribose 1-phosphate (R01561, EC 2.4.2.1). Catalysed by purine-nucleoside phosphorylase: PNP; purine-nucleoside/S-methyl-5'-thioadenosine phosphorylase / adenosine deaminase: LACC1.
* AMP <=> Adenine. AMP + Diphosphate <=> Adenine + 5-Phospho-alpha-D-ribose 1-diphosphate (R00190, EC 2.4.2.7). Catalysed by adenine phosphoribosyltransferase: APRT (118720693).
* P1,P4-Bis(5'-adenosyl)tetraphosphate <=> ATP. P1,P4-Bis(5'-adenosyl)tetraphosphate + H2O <=> ATP + AMP (R00184, EC 3.6.1.17). Catalysed by bis(5'-nucleosidyl)-tetraphosphatase: NUDT2 (118716397).
* ATP <=> AMP. ATP + H2O <=> AMP + Diphosphate (R00087, EC 3.6.1.9). Catalysed by ectonucleotide pyrophosphatase/phosphodiesterase family member 1/3: ENPP1, ENPP3.
* ATP <=> 3',5'-Cyclic AMP. ATP <=> 3',5'-Cyclic AMP + Diphosphate (R00089, EC 4.6.1.1). Catalysed by adenylate cyclase 1: ADCY1; adenylate cyclase 2: ADCY2; adenylate cyclase 3: ADCY3; adenylate cyclase 4: ADCY4; adenylate cyclase 5: ADCY5; adenylate cyclase 6: ADCY6; adenylate cyclase 7: ADCY7; adenylate cyclase 8: ADCY8; adenylate cyclase 9: ADCY9; adenylate cyclase 10: 118706018, ADCY10.
